One subsystem of Path2Models BMID000000140931, a genome-scale metabolic model of Elusimicrobium minutum (strain Pei191): 1 reaction and 2 genes.
The model assigns no subsystems; reactions are grouped by the KEGG pathway of their KEGG reaction, so a group may be only a fragment of its pathway. Arrows are two-way because the pipeline did not curate directions.

1. Acetyl-CoA:carbon-dioxide ligase (ADP-forming), EC 6.4.1.2
   H(+) + malonyl-CoA(5-) + ADP + phosphate ⇌ acetyl-CoA(4-) + ATP + bicarbonate  (intracellular)
   Genes: Emin_0415 or Emin_1183
   KEGG R00742

Subsystem: Tetracycline biosynthesis